cyanate degradation in an organism or community that the file does not name
Subsystem of output_pathwaytools_HS (PaulineGHG/aucomana), a genome-scale metabolic model of an organism or community that the file does not name. It holds 3 reactions and 3 genes.

reaction | equation | compartment | EC | gene rule | PMID
cyanate hydratase | cyanate + H+ + hydrogencarbonate → carbamate + CO2 | cytosol | - | CP000802_1_0405 | -
cyanase | carbamate + 2 H+ → CO2 + ammonium | cytosol | - | - | -
carbonic anhydrase | hydrogencarbonate + H+ ⇌ CO2 + H2O | cytosol | - | (CP000802_1_0130) or (CP000802_1_0404) | -

Genes: CP000802_1_0405, CP000802_1_0130, CP000802_1_0404